One subsystem of Lahtvee2016 - Automatically generated model for S. cerevisiae - etoh20_3 (BioModels MODEL1511100002), a genome-scale metabolic model of Saccharomyces cerevisiae: 5 reactions.

1. Aldose
   NADPH + D-xylose -> NADP(+) + xylitol  (cytosol)

2. glutathione oxidoreductase
   oxidized glutathione + NADPH -> 2 reduced glutathione + NADP(+)  (cytosol)

3. Model specific reaction, hydrolysis of acyl-CoA
   H2O + acyl CoAs -> CoA + acyl acids  (cytosol)

4. Model-specific reaction, used to group lipid formation for biomass production (carbon limited)
   1.5e-05 zymosterol + 0.000125 ergosta-5,7,22,24(28)-tetraen-3beta-ol + 0.005603 ergosterol + 9.6e-05 episterol + 0.000114 fecosterol + 5.6e-05 4,4-dimethylzymosterol + 3.2e-05 lanosterol + 0.002884 phosphatidylcholines + 0.001531 1-phosphatidyl-1D-myo-inositols + 0.000812 ergosterol-ester + 0.000781 triglycerides + 0.000697 phosphatidylethanolamines + 0.000373 phosphatidylserine + 0.000206 acyl acids + 6.6e-05 inositol-mannose-P-inositol-P-D-ceramide + 0.000351 inositol-mannose-P-inositol-P-P-ceramide -> lipids  (cytosol)

5. Biomass production, carbon limited
   0.003587 dAMP + 0.002432 dGMP + 0.051 AMP + 0.051 GMP + 0.003587 dTMP + 59.276 ATP + 0.028 L-tryptophan + 0.023371 alpha,alpha-trehalose + 0.32518 glycine + 0.35734 L-alanine + 0.04288 L-cysteine + 0.25371 L-serine + 0.17152 L-aspartate + 0.17152 L-asparagine + 0.19653 L-threonine + 0.268 L-glutamine + 0.25728 L-valine + 0.050027 L-methionine + 0.12864 L-proline + 0.268 L-glutamate + 0.17152 L-isoleucine + 0.25014 L-leucine + 0.23942 L-lysine + 0.13579 L-arginine + 0.075041 L-histidine + 0.11435 L-phenylalanine + 0.096481 L-tyrosine + 0.067 UMP + 0.002432 dCMP + 0.05 CMP + 0.02 sulfate + 1.1358 1,3-beta-D-glucan + 0.51852 glycogen + 0.82099 mannan + lipids -> 59.276 ADP + 59.305 phosphate + biomass  (cytosol)

Subsystem: Other